A KEGG organism pathway
Organism: Salmonella enterica subsp. enterica serovar Typhimurium DT104 (Prokaryotes > Bacteria > Enterobacteria > Salmonella)
Derived from the reference map by orthology, which does not show that the pathway is active here.

[Genes]
* fliE (DT104_19801): flagellar hook-basal body complex protein FliE [K02408]
* fliF (DT104_19811): flagellar basal-body M-ring protein [K02409]
* fliG (DT104_19821): flagellar motor switch protein FliG [K02410]
* fliH (DT104_19831): flagellar assembly protein FliH [K02411]
* fliI (DT104_19841): flagellum-specific ATP synthase [K02412; EC 7.4.2.8]
* fliJ (DT104_19851): flagellar FliJ protein [K02413]
* fliK (DT104_19861): flagellar hook-length control protein [K02414]
* fliL (DT104_19871): FliL protein [K02415]
* fliM (DT104_19881): flagellar motor switch protein FliM [K02416]
* fliN (DT104_19891): flagellar motor switch protein FliN [K02417]
* fliO (DT104_19901): flagellar protein FliO [K02418]
* fliP (DT104_19911): flagellar biosynthesis protein flip flags: fragment [K02419]
* fliQ (DT104_19921): flagellar biosynthetic protein FliQ [K02420]
* fliR (DT104_19931): flagellar biosynthetic protein FliR [K02421]
* flhE (DT104_19281): flagellar protein FlhE precursor [K03516]
* flhA (DT104_19291): flagellar biosynthesis protein FlhA [K02400]
* flhB (DT104_19301): flagellar biosynthetic protein FlhB [K02401]
* flgA (DT104_11521): flagellar basal body P-ring protein FlgA precursor [K02386]
* flgB (DT104_11531): putative flagellar basal-body rod protein FlgB (proximal rod protein) [K02387]
* flgC (DT104_11541): putative flagellar basal-body rod protein FlgC (proximal rod protein) [K02388]
* flgD (DT104_11551): flagellar hook formation protein FlgD [K02389]
* flgE (DT104_11561): flagellar hook protein FlgE [K02390]
* flgF (DT104_11571): putative flagellar basal-body rod protein FlgF (proximal rod protein) [K02391]
* flgG (DT104_11581): flagellar basal-body rod protein FlgG (distal rod protein) [K02392]
* flgH (DT104_11591): Flagellar L-ring protein precursor [K02393]
* flgI (DT104_11601): Flagellar P-ring protein precursor [K02394]
* flgJ (DT104_11611): flagellar protein FlgJ [K02395]
* flgK (DT104_11621): flagellar hook-associated protein 1 [K02396]
* flgL (DT104_11631): flagellar hook-associated protein 3 [K02397]
* fliC (DT104_19711): phase 1 flagellin [K02406]
* fljB (DT104_27731): flagellin [K02406]
* fliD (DT104_19721): flagellar hook associated protein (FliD) [K02407]
* fliS (DT104_19731): flagellar protein FliS [K02422]
* fliT (DT104_19741): flagellar protein FliT [K02423]
* motA (DT104_19391): motility protein A [K02556]
* motB (DT104_19381): motility protein B [K02557]
* flgM (DT104_11511): negative regulator of flagellin synthesis (anti-sigma factor) [K02398]
* flgN (DT104_11501): flagella synthesis protein FlgN [K02399]
* fliY (DT104_19661): cystine-binding periplasmic protein (FliY) [K02424]
* fliZ (DT104_19671): regulatory protein (FliZ) [K02425]
* rpoD (DT104_32081): RNA polymerase sigma-70 factor [K03086]
* flhD (DT104_19411): Transcriptional activator flhD. [K02403]
* flhC (DT104_19401): flagellar transcriptional activator [K02402]
* rpoN (DT104_33131): RNA polymerase sigma-54 factor (sigma-N) [K03092]
* fliA (DT104_19681): RNA polymerase sigma transcription factor for flagellar operon [K02405]

This pathway is Flagellar assembly - Salmonella enterica subsp. enterica serovar Typhimurium DT104.
KEGG pathway send02040
Class: Cellular Processes > Cell motility
